One subsystem of 1916225.0 (lanl/friendlyNets), a genome-scale metabolic model of Candidatus Gastranaerophilales bacterium HUM_12: 3 reactions and 3 genes.
The model file names no subsystems; reactions are grouped by the subsystem or pathway that their identifiers have in BiGG, VMH, KEGG or MetaCyc, so a group may be only a fragment of its pathway.

1. UDPglucose 4-epimerase, EC 5.1.3.2
   UDP-glucose ⇌ UDP-galactose  (cytosol)
   Genes: DAB00132.1

2. UDP-D-galactopyranose furanomutase, EC 5.4.99.9
   UDP-galactose ⇌ UDP-D-galacto-1,4-furanose  (cytosol)
   Genes: DAB04272.1

3. N-Acetyl-D-galactosamine 6-phosphate amidohydrolase, EC 3.5.1.25
   N-Acetyl-D-galactosamine 6-phosphate + H2O ⇌ D-Galactosamine 6-phosphate + Acetate  (cytosol)
   Genes: DAB01525.1

Genes: DAB00132.1, DAB04272.1, DAB01525.1

Subsystem: Galactose metabolism